One subsystem of AGORA2 Staphylococcus aureus subsp aureus CIG1213, a genome-scale metabolic model of Staphylococcus aureus subsp aureus CIG1213, version 2.01: 21 reactions and 21 genes.

- Citrate <-> cis-Aconitate + H2O in the cytosol. aconitase (half-reaction A, Citrate hydro-lyase) (EC 4.2.1.3), encoded by unknown gene and DH37_RS13550. MetaNetX MNXR443.
- cis-Aconitate + H2O <-> Isocitrate in the cytosol. aconitase (half-reaction B, Isocitrate hydro-lyase) (EC 4.2.1.3), encoded by unknown gene and DH37_RS13550. MetaNetX MNXR30609.
- Isocitrate + NAD+ -> 2-Oxoglutarate + CO2 + NADH in the cytosol. isocitrate dehydrogenase NAD irreversible, no gene assigned.
- CO2 + Reduced ferredoxin + Succinyl-CoA <-> 2-Oxoglutarate + CoA + Oxidized ferredoxin + H+ in the cytosol. 2-oxoglutarate synthase (rev) (EC 1.2.7.3), encoded by DH37_RS13255 or DH37_RS13260. MetaNetX MNXR84838.
- 2-Oxoglutarate + H+ + Thiamine diphosphate -> 3-Carboxy-1-hydroxypropyl-ThPP + CO2 in the cytosol. 2-oxoglutarate dehydrogenase (EC 1.2.4.2), encoded by 931446.3.1909_12.peg or 931446.3.1910_11.peg. MetaNetX MNXR70375.
- 3-Carboxy-1-hydroxypropyl-ThPP + lipoamide <-> S-Succinyldihydrolipoamide + Thiamine diphosphate in the cytosol. 3-Carboxy-1-hydroxypropyl-ThPP:lipoamide (EC 1.2.4.2), encoded by 931446.3.1909_12.peg or 931446.3.1910_11.peg. MetaNetX MNXR79613.
- Isocitrate + NADP+ -> 2-Oxoglutarate + CO2 + NADPH in the cytosol. Isocitrate Dehydrogenase (NADP) (EC 1.1.1.42), encoded by 931446.3.2193_7.peg.
- Citrate + CoA + H+ <-> Acetyl-CoA + H2O + Oxaloacetate in the cytosol. Oxaloacetate synthase, reversible (EC 2.3.3.1, 2.3.3.3, 4.1.3.7), encoded by 931446.3.2194.peg. MetaNetX MNXR1298.
- L-malate + NAD+ <-> H+ + NADH + Oxaloacetate in the cytosol. Malate Dehydrogenase (EC 1.1.1.299, 1.1.1.37), encoded by 931446.3.774_38.peg. Rhea 21435; KEGG R00342; MetaNetX MNXR101439.
- ATP + Oxaloacetate -> ADP + CO2 + Phosphoenolpyruvate in the cytosol. phosphoenolpyruvate carboxykinase (EC 4.1.1.49), encoded by 931446.3.2284_20.peg.
- FADH2 + Ubiquinone-8 <-> FAD + Ubiquinol-8 in the cytosol. succinate dehyrdogenase (EC 1.3.99.1), encoded by (DH37_RS12545 and DH37_RS12550) or DH37_RS12540. MetaNetX MNXR84240.
- Fumarate + Ubiquinol-8 -> Ubiquinone-8 + Succinate in the cytosol. fumarate reductase (EC 1.3.99.1), no gene assigned.
- FAD + Succinate <-> FADH2 + Fumarate in the cytosol. succinate dehydrogenase (EC 1.3.5.2), encoded by DH37_RS12545 and DH37_RS12550 and DH37_RS12540. MetaNetX MNXR82874.
- Fumarate + H2O <-> L-malate in the cytosol. Fumarase (EC 4.2.1.2), encoded by 931446.3.2344_36.peg. Rhea 12463; KEGG R01082; MetaNetX MNXR99705.
- FAD + L-malate -> FADH2 + Oxaloacetate in the cytosol. (S)-Malate:FAD oxidoreductase, irreversible, encoded by DH37_RS06525 or DH37_RS05355.
- L-malate + Ubiquinone-8 -> Oxaloacetate + Ubiquinol-8 in the cytosol. Malate dehydrogenase (ubiquinone 8 as acceptor) (EC 1.1.5.4), encoded by 931446.3.198_40.peg. MetaNetX MNXR69427.
- L-malate + Menaquinone 8 -> Menaquinol 8 + Oxaloacetate in the cytosol. Malate dehydrogenase (menaquinone 8 as acceptor) (EC 1.1.5.4), encoded by 931446.3.198_40.peg. MetaNetX MNXR26688.
- Ubiquinone-8 + Succinate -> Fumarate + Ubiquinol-8 in the cytosol. succinate dehydrogenase (irreversible) (EC 1.3.5.2), encoded by 931446.3.1639_32.peg or 931446.3.1640_27.peg or 931446.3.1641_28.peg. MetaNetX MNXR69008.
- Menaquinone 8 + Succinate -> Fumarate + Menaquinol 8 in the cytosol. succinate dehydrogenase (irreversible) (menaquinone8), encoded by 931446.3.1639_32.peg or 931446.3.1640_27.peg or 931446.3.1641_28.peg.
- ATP + CoA + Succinate <-> ADP + phosphate + Succinyl-CoA in the cytosol. succinyl-CoA synthetase (ADP-forming) (EC 6.2.1.5), encoded by 931446.3.1741_21.peg or 931446.3.1742_20.peg. MetaNetX MNXR4958.
- dihydrolipoamide + Succinyl-CoA -> S-Succinyldihydrolipoamide + CoA in the cytosol. succinyl-CoA:enzyme N6-(dihydrolipoyl)lysine S-succinyltransferase, irreversible, encoded by 931446.3.1909_12.peg or 931446.3.1910_11.peg.

Genes: 931446.3.1909_12.peg, 931446.3.1910_11.peg, DH37_RS13550, 931446.3.2344_36.peg, 931446.3.2193_7.peg, DH37_RS06525, DH37_RS05355, 931446.3.774_38.peg, 931446.3.198_40.peg, 931446.3.2194.peg, DH37_RS13255, DH37_RS13260, 931446.3.2284_20.peg, DH37_RS12545, DH37_RS12550, DH37_RS12540, 931446.3.1639_32.peg, 931446.3.1640_27.peg, 931446.3.1641_28.peg, 931446.3.1741_21.peg, 931446.3.1742_20.peg

Subsystem: Citric acid cycle